One subsystem of Published model iAI549, a genome-scale metabolic model of an organism that the file does not name: 1 reaction and 1 gene.
The model file names no subsystems; reactions are grouped by the subsystem or pathway that their identifiers have in BiGG, VMH, KEGG or MetaCyc, so a group may be only a fragment of its pathway.

1. 4 amino 5 hydroxymethyl 2 methylpyrimidine synthetase
   5 amino 1 5 phospho D ribosyl imidazole + H2O -> 4 Amino 5 hydroxymethyl 2 methylpyrimidine + Glycolaldehyde + 0.5 O2 + Phosphate  (cytosol)
   Genes: 201

Subsystem: Thiamine metabolism